Bifidobacterium_animalis_subsp__lactis_DSM_10140_SEED_model (Waschina/gapseqEval): Reactions with no subsystem (part 2 of 2)
Organism: Bifidobacterium animalis
304 reactions and 175 genes.

- Malonyl-acyl-carrierprotein- + 6-methyl-octanoyl-ACP => ACP + CO2 + 8-methyl-3-oxo-decanoyl-ACP in the cytosol_0. 6-methyl-octanoyl-ACP:malonyl-[acyl-carrier-protein] C-acyltransferase (decarboxylating) (EC 2.3.1.0), encoded by unknown gene.
- NADPH + H+ + 8-methyl-3-oxo-decanoyl-ACP => NADP + 8-methyl-3-hydroxy-decanoyl-ACP in the cytosol_0. 8-methyl-3-oxo-decanoyl-ACP:NADP+ oxidoreductase (EC 1.1.1.0), encoded by unknown gene.
- 8-methyl-3-hydroxy-decanoyl-ACP => H2O + 8-methyl-trans-dec-2-enoyl-ACP in the cytosol_0. 8-methyl-3-hydroxy-decanoyl-ACP hydro-lyase (EC 4.2.1.0), encoded by unknown gene.
- H+ + 8-methyl-trans-dec-2-enoyl-ACP + NADH => NAD + 8-methyl-decanoyl-ACP in the cytosol_0. 8-methyl-trans-dec-2-enoyl-ACP:NAD+ oxidoreductase (A-specific) (EC 1.3.1.0), encoded by unknown gene.
- Malonyl-acyl-carrierprotein- + 8-methyl-decanoyl-ACP => ACP + CO2 + 10-methyl-3-oxo-dodecanoyl-ACP in the cytosol_0. 8-methyl-decanoyl-ACP:malonyl-[acyl-carrier-protein] C-acyltransferase (decarboxylating) (EC 2.3.1.0), encoded by unknown gene.
- H+ + 10-methyl-3-oxo-dodecanoyl-ACP + NADPH => NADP + 10-methyl-3-hydroxy-dodecanoyl-ACP in the cytosol_0. 10-methyl-3-oxo-dodecanoyl-ACP:NADP+ oxidoreductase (EC 1.1.1.0), encoded by unknown gene.
- 10-methyl-3-hydroxy-dodecanoyl-ACP => H2O + 10-methyl-trans-dodec-2-enoyl-ACP in the cytosol_0. 10-methyl-3-hydroxy-dodecanoyl-ACP hydro-lyase (EC 4.2.1.0), encoded by unknown gene.
- H+ + NADH + 10-methyl-trans-dodec-2-enoyl-ACP => NAD + 10-methyl-dodecanoyl-ACP in the cytosol_0. 10-methyl-trans-dodec-2-enoyl-ACP:NAD+ oxidoreductase (A-specific) (EC 1.3.1.0), encoded by unknown gene.
- Malonyl-acyl-carrierprotein- + 10-methyl-dodecanoyl-ACP => CO2 + ACP + 12-methyl-3-oxo-tetra-decanoyl-ACP in the cytosol_0. 10-methyl-dodecanoyl-ACP:malonyl-[acyl-carrier-protein] C-acyltransferase (decarboxylating) (EC 2.3.1.0), encoded by unknown gene.
- NADPH + 12-methyl-3-oxo-tetra-decanoyl-ACP + H+ => NADP + 12-methyl-3-hydroxy-tetra-decanoyl-ACP in the cytosol_0. 12-methyl-3-oxo-tetra-decanoyl-ACP:NADP+ oxidoreductase (EC 1.1.1.0), encoded by unknown gene.
- 12-methyl-3-hydroxy-tetra-decanoyl-ACP => H2O + 12-methyl-trans-tetra-dec-2-enoyl-ACP in the cytosol_0. 12-methyl-3-hydroxy-tetra-decanoyl-ACP hydro-lyase (EC 4.2.1.0), encoded by unknown gene.
- H+ + 12-methyl-trans-tetra-dec-2-enoyl-ACP + NADH => NAD + 12-methyl-tetra-decanoyl-ACP in the cytosol_0. 12-methyl-trans-tetra-dec-2-enoyl-ACP:NAD+ oxidoreductase (A-specific) (EC 1.3.1.0), encoded by unknown gene.
- 12-methyl-tetra-decanoyl-ACP + Malonyl-acyl-carrierprotein- => ACP + CO2 + 14-methyl-3-oxo-hexa-decanoyl-ACP in the cytosol_0. 12-methyl-tetra-decanoyl-ACP:malonyl-[acyl-carrier-protein] C-acyltransferase (decarboxylating) (EC 2.3.1.0), encoded by unknown gene.
- NADPH + 14-methyl-3-oxo-hexa-decanoyl-ACP + H+ => 14-methyl-3-hydroxy-hexa-decanoyl-ACP + NADP in the cytosol_0. 14-methyl-3-oxo-hexa-decanoyl-ACP:NADP+ oxidoreductase (EC 1.1.1.0), encoded by unknown gene.
- 14-methyl-3-hydroxy-hexa-decanoyl-ACP => H2O + 14-methyl-trans-hexa-dec-2-enoyl-ACP in the cytosol_0. 14-methyl-3-hydroxy-hexa-decanoyl-ACP hydro-lyase (EC 4.2.1.0), encoded by unknown gene.
- 14-methyl-trans-hexa-dec-2-enoyl-ACP + H+ + NADH => 14-methyl-hexa-decanoyl-ACP + NAD in the cytosol_0. 14-methyl-trans-hexa-dec-2-enoyl-ACP:NAD+ oxidoreductase (A-specific) (EC 1.3.1.0), encoded by unknown gene.
- 2 H+ + CoA + 14-methyl-hexa-decanoyl-ACP => ACP + fa12coa in the cytosol_0. 14-methyl-hexa-decanoyl-ACP:[acyl-carrier-protein] transferase (EC 2.3.1.0), encoded by unknown gene.
- 9-methyl-3-oxo-decanoyl-ACP + H+ + NADPH => NADP + 9-methyl-3-hydroxy-decanoyl-ACP in the cytosol_0. 9-methyl-3-oxo-decanoyl-ACP:NADP+ oxidoreductase (EC 1.1.1.0), encoded by unknown gene.
- 9-methyl-3-hydroxy-decanoyl-ACP => H2O + 9-methyl-trans-dec-2-enoyl-ACP in the cytosol_0. 9-methyl-3-hydroxy-decanoyl-ACP hydro-lyase (EC 4.2.1.0), encoded by unknown gene.
- H+ + NADH + 9-methyl-trans-dec-2-enoyl-ACP => NAD + 9-methyl-decanoyl-ACP in the cytosol_0. 9-methyl-trans-dec-2-enoyl-ACP:NAD+ oxidoreductase (A-specific) (EC 1.3.1.0), encoded by unknown gene.
- 9-methyl-decanoyl-ACP + Malonyl-acyl-carrierprotein- => 11-methyl-3-oxo-dodecanoyl-ACP + CO2 + ACP in the cytosol_0. 9-methyl-decanoyl-ACP:malonyl-[acyl-carrier-protein] C-acyltransferase (decarboxylating) (EC 2.3.1.0), encoded by unknown gene.
- H+ + NADPH + 11-methyl-3-oxo-dodecanoyl-ACP => NADP + 11-methyl-3-hydroxy-dodecanoyl-ACP in the cytosol_0. 11-methyl-3-oxo-dodecanoyl-ACP:NADP+ oxidoreductase (EC 1.1.1.0), encoded by unknown gene.
- 11-methyl-3-hydroxy-dodecanoyl-ACP => 11-methyl-trans-dodec-2-enoyl-ACP + H2O in the cytosol_0. 11-methyl-3-hydroxy-dodecanoyl-ACP hydro-lyase (EC 4.2.1.0), encoded by unknown gene.
- H+ + NADH + 11-methyl-trans-dodec-2-enoyl-ACP => NAD + 11-methyl-dodecanoyl-ACP in the cytosol_0. 11-methyl-trans-dodec-2-enoyl-ACP:NAD+ oxidoreductase (A-specific) (EC 1.3.1.0), encoded by unknown gene.
- Malonyl-acyl-carrierprotein- + 11-methyl-dodecanoyl-ACP => 13-methyl-3-oxo-tetra-decanoyl-ACP + ACP + CO2 in the cytosol_0. 11-methyl-dodecanoyl-ACP:malonyl-[acyl-carrier-protein] C-acyltransferase (decarboxylating) (EC 2.3.1.0), encoded by unknown gene.
- NADPH + 13-methyl-3-oxo-tetra-decanoyl-ACP + H+ => 13-methyl-3-hydroxy-tetra-decanoyl-ACP + NADP in the cytosol_0. 13-methyl-3-oxo-tetra-decanoyl-ACP:NADP+ oxidoreductase (EC 1.1.1.0), encoded by unknown gene.
- 13-methyl-3-hydroxy-tetra-decanoyl-ACP => 13-methyl-trans-tetra-dec-2-enoyl-ACP + H2O in the cytosol_0. 13-methyl-3-hydroxy-tetra-decanoyl-ACP hydro-lyase (EC 4.2.1.0), encoded by unknown gene.
- NADH + 13-methyl-trans-tetra-dec-2-enoyl-ACP + H+ => NAD + 13-methyl-tetra-decanoyl-ACP in the cytosol_0. 13-methyl-trans-tetra-dec-2-enoyl-ACP:NAD+ oxidoreductase (A-specific) (EC 1.3.1.0), encoded by unknown gene.
- Malonyl-acyl-carrierprotein- + 13-methyl-tetra-decanoyl-ACP => CO2 + ACP + 15-methyl-3-oxo-hexa-decanoyl-ACP in the cytosol_0. 13-methyl-tetra-decanoyl-ACP:malonyl-[acyl-carrier-protein] C-acyltransferase (decarboxylating) (EC 2.3.1.0), encoded by unknown gene.
- NADPH + 15-methyl-3-oxo-hexa-decanoyl-ACP + H+ => 15-methyl-3-hydroxy-hexa-decanoyl-ACP + NADP in the cytosol_0. 15-methyl-3-oxo-hexa-decanoyl-ACP:NADP+ oxidoreductase (EC 1.1.1.0), encoded by unknown gene.
- 15-methyl-3-hydroxy-hexa-decanoyl-ACP => 15-methyl-trans-hexa-dec-2-enoyl-ACP + H2O in the cytosol_0. 15-methyl-3-hydroxy-hexa-decanoyl-ACP hydro-lyase (EC 4.2.1.0), encoded by unknown gene.
- 15-methyl-trans-hexa-dec-2-enoyl-ACP + NADH + H+ => 15-methyl-hexa-decanoyl-ACP + NAD in the cytosol_0. 15-methyl-trans-hexa-dec-2-enoyl-ACP:NAD+ oxidoreductase (A-specific) (EC 1.3.1.0), encoded by unknown gene.
- 15-methyl-hexa-decanoyl-ACP + CoA + 2 H+ => ACP + fa11coa in the cytosol_0. 15-methyl-hexa-decanoyl-ACP:[acyl-carrier-protein] transferase (EC 2.3.1.0), encoded by unknown gene.
- 1,2-dioctadecanoyl-sn-glycerol 3-phosphate + ADP => 1,2-Diacyl-sn-glycerol dioctadecanoyl + ATP in the cytosol_0. diacylglycerol kinase (n-C18:0) (EC 2.7.1.107), encoded by unknown gene.
- 1,2-Diacyl-sn-glycerol dioctadecanoyl + UDP-glucose => UDP + Monoglucosyl-1,2 distearoylglycerol in the cytosol_0. stearoyl-UDP-glucosyltransferase (monoglucosyl), encoded by unknown gene.
- UDP-glucose + Monoglucosyl-1,2 distearoylglycerol => UDP + Diglucosyl-1,2 distearoylglycerol in the cytosol_0. stearoyl-UDP-glucosyltransferase (diglucosyl), encoded by unknown gene.
- Diglucosyl-1,2 distearoylglycerol + 24 CDPglycerol => Stearoyllipoteichoic acid (n=24), linked, unsubstituted + 24 CMP + 24 H+ in the cytosol_0. stearoyl-lipoteichoic acid synthesis (n=24), linked, unsubstituted (EC 2.7.8.12), encoded by unknown gene.
- 24 UDP-glucose + Stearoyllipoteichoic acid (n=24), linked, unsubstituted => Stearoyllipoteichoic acid (n=24), linked, glucose substituted + 24 UDP in the cytosol_0. stearoyl-lipoteichoic acid synthesis (n=24), linked, glucose substituted (EC 2.4.1.52), encoded by unknown gene.
- 24 UDP-N-acetylglucosamine + Stearoyllipoteichoic acid (n=24), linked, unsubstituted => Stearoyllipoteichoic acid (n=24), linked, N-acetyl-D-glucosamine + 24 UDP in the cytosol_0. stearoyl-lipoteichoic acid synthesis (n=24), linked, N-acetylglucosamine substituted (EC 2.7.8.-), encoded by unknown gene.
- Stearoyllipoteichoic acid (n=24), linked, unsubstituted + 24 D-Alanine + 24 ATP => Stearoyllipoteichoic acid (n=24), linked, D-alanine substituted + 24 PPi + 48 H+ + 24 AMP in the cytosol_0. stearoyl-lipoteichoic acid synthesis (n=24), unlinked, D-alanine substituted, encoded by unknown gene.
- FADH2 + Ubiquinone-8 => FAD + H+ + Ubiquinol-8 in the cytosol_0. succinate dehyrdogenase, encoded by fig|555970.3.peg.1067 and fig|555970.3.peg.1068.
- H+ + Myristoyl-ACP + 1-tetradecanoyl-sn-glycerol 3-phosphate => ACP + 1,2-ditetradecanoyl-sn-glycerol 3-phosphate in the cytosol_0. 1-tetradecanoyl-sn-glycerol 3-phosphate O-acyltransferase (n-C14:0) (EC 2.3.1.51), encoded by fig|555970.3.peg.249.
- CTP + 1,2-ditetradecanoyl-sn-glycerol 3-phosphate <=> PPi + H+ + CDP-1,2-ditetradecanoylglycerol in the cytosol_0. CDP-diacylglycerol synthetase (n-C14:0) (EC 2.7.7.41), encoded by fig|555970.3.peg.781.
- H2O + LACT <=> D-Glucose + Galactose in the cytosol_0. Lactose galactohydrolase (EC 3.2.1.108, 3.2.1.23), encoded by (fig|555970.3.peg.49 or fig|555970.3.peg.482 or fig|555970.3.peg.271 or fig|555970.3.peg.489) or (fig|555970.3.peg.271 or fig|555970.3.peg.489 or fig|555970.3.peg.49 or fig|555970.3.peg.482).
- H2O + Maltopentaose <=> D-Glucose + Maltotetraose in the cytosol_0. Maltodextrin glucosidase (maltopentaose), encoded by fig|555970.3.peg.1573.
- H2O + Maltohexaose <=> D-Glucose + Maltopentaose in the cytosol_0. Maltodextrin glucosidase (maltohexaose), encoded by fig|555970.3.peg.1573.
- H2O + Maltotetraose <=> D-Glucose + Amylotriose in the cytosol_0. Maltodextrin glucosidase (maltotetraose), encoded by fig|555970.3.peg.1573.
- D-Glucose <=> D-Fructose in the cytosol_0. D glucose aldose ketose isomerase (EC 5.3.1.5), encoded by fig|555970.3.peg.513 or fig|555970.3.peg.296.
- H2O + Maltoheptaose <=> D-Glucose + Maltohexaose in the cytosol_0. Maltodextrin glucosidase (maltoheptaose), encoded by fig|555970.3.peg.1573.
- H2O + alpha-Methyl-D-glucoside <=> D-Glucose + Methanol in the cytosol_0. beta-glucosidase (methyl-alpha-D-glucoside) (EC 3.2.1.21), encoded by fig|555970.3.peg.150 or fig|555970.3.peg.43.
- H2O + beta-Methylglucoside <=> D-Glucose + Methanol in the cytosol_0. beta-glucosidase (EC 3.2.1.21), encoded by fig|555970.3.peg.43 or fig|555970.3.peg.150.
- Maltose + Maltohexaose <=> D-Glucose + Maltoheptaose in the cytosol_0. Amylomaltase (maltohexaose) (EC 2.4.1.25), encoded by fig|555970.3.peg.1552 or fig|555970.3.peg.379.
- H2O + GA1 <=> Galactose + GA2 in the cytosol_0. Gal beta1 3GalNAc beta1 4Gal beta1 4Glc beta1 1Cer galactohydrolase (EC 3.2.1.23), encoded by fig|555970.3.peg.482 or fig|555970.3.peg.49 or fig|555970.3.peg.489 or fig|555970.3.peg.271.
- H2O + GM2 <=> Neu5Ac + GA2 in the cytosol_0. rxn06752 (EC 3.2.1.18), encoded by fig|555970.3.peg.43 or fig|555970.3.peg.150.
- Neu5Ac + LacCer <=> H2O + GM3 in the cytosol_0. rxn06394 (EC 3.2.1.18), encoded by fig|555970.3.peg.150 or fig|555970.3.peg.43.
- H2O + GT1b <=> Neu5Ac + GD1b in the cytosol_0. rxn03467 (EC 3.2.1.18), encoded by fig|555970.3.peg.150 or fig|555970.3.peg.43.
- Neu5Ac + GM1 <=> H2O + GD1a in the cytosol_0. rxn06760 (EC 3.2.1.18), encoded by fig|555970.3.peg.150 or fig|555970.3.peg.43.
- Neu5Ac + GT1b <=> H2O + GQ1 in the cytosol_0. Acylneuraminyl hydrolase (EC 3.2.1.18), encoded by fig|555970.3.peg.43 or fig|555970.3.peg.150.
- ATP + Nucleoside phosphate <=> ADP + NDP in the cytosol_0. ATP:nucleoside-phosphate phosphotransferase (EC 2.7.4.4), encoded by fig|555970.3.peg.636.
- NADP + 2,6-Dioxo-6-phenylhexanoate <=> NADPH + H+ + 2,6-Dioxo-6-phenylhexa-3-enoate in the cytosol_0. 2,6-dioxo-6-phenylhexanoate:NADP+ delta2-oxidoreductase (EC 1.3.1.40), encoded by fig|555970.3.peg.1150.
- NAD + (R)-Mandelate <=> NADH + H+ + Benzoylformate in the cytosol_0. rxn02687 (EC 1.1.1.379, 1.2.1.-), encoded by fig|555970.3.peg.217.
- H+ + 2-Aryl-2-methylmalonate <=> CO2 + 2-Arylpropionate in the cytosol_0. 2-Aryl-2-methylmalonate carboxy-lyase (EC 4.1.1.76), encoded by fig|555970.3.peg.1442.
- NADH + 2 H+ + Riboflavin <=> NAD + Reduced riboflavin in the cytosol_0. reduced riboflavin NAD plus oxidoreductase (EC 1.5.1.30, 1.5.1.41), encoded by fig|555970.3.peg.987.
- NAD + TTP <=> NADP + H+ + dTDP in the cytosol_0. NAD kinase (dTTP) (EC 2.7.1.23), encoded by fig|555970.3.peg.744.
- H2O + gly-pro-L => Glycine + L-Proline in the cytosol_0. methionyl aminopeptidase, encoded by fig|555970.3.peg.541 or fig|555970.3.peg.1326.
- ATP + CoA + fa4 => PPi + AMP + fa4coa in the cytosol_0. FACOAL150(anteiso) (EC 6.2.1.3), encoded by fig|555970.3.peg.1401 or fig|555970.3.peg.901 or fig|555970.3.peg.775 or fig|555970.3.peg.689 or fig|555970.3.peg.902.
- fa4coa + 1-anteisopentadecanoyl-sn-glycerol 3-phosphate => CoA + H+ + 1,2-dianteisopentadecanoyl-sn-glycerol 3-phosphate in the cytosol_0. anteisopentadecanoyl-1-acylglycerol-3-phosphate O-acyltransferase (EC 2.3.1.51), encoded by fig|555970.3.peg.249.
- CTP + 1,2-dianteisopentadecanoyl-sn-glycerol 3-phosphate <=> PPi + H+ + CDP-1,2-dianteisopentadecanoylglycerol in the cytosol_0. anteisopentadecanoyl-phosphatidate cytidylyltransferase (EC 2.7.7.41), encoded by fig|555970.3.peg.781.
- H+ + Dodecanoyl-ACP + 1-dodecanoyl-sn-glycerol 3-phosphate => ACP + 1,2-didodecanoyl-sn-glycerol 3-phosphate in the cytosol_0. 1-tetradecanoyl-sn-glycerol 3-phosphate O-acyltransferase (n-C12:0) (EC 2.3.1.51), encoded by fig|555970.3.peg.249.
- CTP + 1,2-didodecanoyl-sn-glycerol 3-phosphate <=> PPi + H+ + CDP-1,2-didodecanoylglycerol in the cytosol_0. CDP-diacylglycerol synthetase (n-C12:0) (EC 2.7.7.41), encoded by fig|555970.3.peg.781.
- L-Lactate + Ubiquinone-8 => Pyruvate + Ubiquinol-8 in the cytosol_0. lactate oxidation (EC 1.1.2.3), encoded by fig|555970.3.peg.1217 or fig|555970.3.peg.327.
- TPP + ALCTT <=> Pyruvate + 2-Hydroxyethyl-ThPP in the cytosol_0. 2-Acetolactate pyruvate-lyase (carboxylating) (EC 2.2.1.6), encoded by fig|555970.3.peg.280 and fig|555970.3.peg.281.
- Isochorismate + H+ + 2-Oxoglutarate <=> CO2 + Pyruvate + SHCHC in the cytosol_0. menaquinone biosynthesis protein related (EC 2.5.1.64, 4.1.1.71, 4.1.3.-), encoded by unknown gene.
- 2-Oxobutyrate + 2-Hydroxyethyl-ThPP <=> TPP + 2-Aceto-2-hydroxybutanoate in the cytosol_0. (S)-2-Aceto-2-hydroxybutanoate pyruvate-lyase (carboxylating) (EC 2.2.1.6), encoded by fig|555970.3.peg.280 and fig|555970.3.peg.281.
- H2O + H+ + Biuret <=> CO2 + NH3 + Urea in the cytosol_0. Biuret amidohydrolase (EC 3.5.1.84), encoded by fig|555970.3.peg.776 or fig|555970.3.peg.1324 or fig|555970.3.peg.506.
- ATP + NH3 + Undecaprenyl-diphospho-N-acetylmuramoyl-(N-acetylglucosamine)-L-alanyl-D-glutamyl-L-lysyl-D-alanyl-D-alanine => ADP + Phosphate + H+ + Undecaprenyl-diphospho-N-acetylmuramoyl-(N-acetylglucosamine)-L-alanyl-D-glutaminyl-L-lysyl-D-alanyl-D-alanine in the cytosol_0. Undecaprenyl-diphospho-N-acetylmuramoyl-(N-acetylglucosamine)- (EC 6.3.1.2), encoded by fig|555970.3.peg.1221 or fig|555970.3.peg.709.
- Inositol 1-phosphate <=> D-glucose-6-phosphate in the cytosol_0. myo Inositol 1 phosphate synthase, encoded by fig|555970.3.peg.222.
- D-glucose-6-phosphate <=> D-fructose-6-phosphate in the cytosol_0. D glucose 6 phosphate aldose ketose isomerase (EC 5.3.1.9), encoded by fig|555970.3.peg.296.
- ADP + D-fructose-6-phosphate <=> AMP + 2 H+ + D-fructose-1,6-bisphosphate in the cytosol_0. ADP:D-fructose-6-phosphate 1-phosphotransferase (EC 2.7.1.146), encoded by fig|555970.3.peg.1488.
- D-mannose-6-phosphate <=> D-fructose-6-phosphate in the cytosol_0. D mannose 6 phosphate aldose ketose isomerase (EC 5.3.1.8), encoded by fig|555970.3.peg.455.
- H2O + D-Fructose 2,6-bisphosphate <=> Phosphate + 2 H+ + D-fructose-6-phosphate in the cytosol_0. beta D fructose 2 6 bisphosphate 2 phosphohydrolase (EC 3.1.3.46), encoded by fig|555970.3.peg.471.
- H+ + dATP + GMP <=> GDP + dADP in the cytosol_0. guanylate kinase (GMP:dATP), encoded by fig|555970.3.peg.636.
- NAD + 5beta-Cholestane-3alpha,7alpha,26-triol <=> NADH + H+ + 3alpha,7alpha-Dihydroxy-5beta-cholestan-26-al in the cytosol_0. rxn03282 (EC 1.1.1.1), encoded by fig|555970.3.peg.384 or fig|555970.3.peg.121.
- H2O + Brachiose => 2 D-Glucose in the cytosol_0. Isomaltose 6-alpha-D-glucanohydrolase (EC 3.2.1.10), encoded by fig|555970.3.peg.1573.
- => RNA transcription in the cytosol_0. RNA transcription, encoded by fig|555970.3.peg.415 and fig|555970.3.peg.1102 and fig|555970.3.peg.1342 and fig|555970.3.peg.1343 and unknown gene and fig|555970.3.peg.282 and unknown genes and fig|555970.3.peg.419 and unknown gene and fig|555970.3.peg.1614.
- NAD + 2-Hydroxyglutarate <=> NADH + 2-Oxoglutarate + H+ in the cytosol_0. rxn11732 (EC 1.1.1.95), encoded by fig|555970.3.peg.376.
- NAD + (S)-2-Hydroxyglutarate <=> NADH + 2-Oxoglutarate + H+ in the cytosol_0. (S)-alpha-hydroxyglutarate dehydrogenase (EC 1.1.1.399, 1.1.1.95), encoded by fig|555970.3.peg.376.
- H+ + Palmitoyl-ACP + 1-hexadecanoyl-sn-glycerol 3-phosphate => ACP + 1,2-dihexadecanoyl-sn-glycerol 3-phosphate in the cytosol_0. 1-hexadecanoyl-sn-glycerol 3-phosphate O-acyltransferase (n-C16:0) (EC 2.3.1.51), encoded by fig|555970.3.peg.249.
- CTP + 1,2-dihexadecanoyl-sn-glycerol 3-phosphate <=> PPi + H+ + CDP-1,2-dihexadecanoylglycerol in the cytosol_0. CDP-diacylglycerol synthetase (n-C16:0) (EC 2.7.7.41), encoded by fig|555970.3.peg.781.
- H2O + 1-tetradec-7-enoyl-sn-glycerol 3-phosphate => 2 H+ + Glycerol-3-phosphate + tetradecenoate in the cytosol_0. Lysophospholipase L1 (2-acylglycerophosphotidate, n-C14:1) (periplasm) (EC 3.1.1.5), encoded by fig|555970.3.peg.90.
- H2O + N-Methylhexanamide <=> Methanamine + Hexanoate in the cytosol_0. N-Methylhexanamide amidohydrolase (EC 3.5.1.39), encoded by fig|555970.3.peg.1115.
- H2O + Ala-Leu => L-Alanine + L-Leucine in the cytosol_0. aminopeptidase (EC 3.4.13.18), encoded by fig|555970.3.peg.541 or fig|555970.3.peg.1326.
- NAD + Secondary alcohol <=> NADH + H+ + Ketone in the cytosol_0. Secondary_alcohol:NAD+ oxidoreductase (EC 1.1.1.1), encoded by fig|555970.3.peg.384 or fig|555970.3.peg.121.
- ATP + CoA + fa12 => PPi + AMP + fa12coa in the cytosol_0. FACOAL170(anteiso) (EC 6.2.1.3), encoded by fig|555970.3.peg.689 or fig|555970.3.peg.902 or fig|555970.3.peg.901 or fig|555970.3.peg.1401 or fig|555970.3.peg.775.
- => Protein biosynthesis in the cytosol_0. Protein biosynthesis, encoded by unknown gene and fig|555970.3.peg.943 and fig|555970.3.peg.829 and fig|555970.3.peg.1482 and fig|555970.3.peg.1615 and fig|555970.3.peg.395 and fig|555970.3.peg.396 and unknown gene and fig|555970.3.peg.381 and fig|555970.3.peg.499 and fig|555970.3.peg.642 and fig|555970.3.peg.357 and fig|555970.3.peg.403 and fig|555970.3.peg.392 and fig|555970.3.peg.726 and fig|555970.3.peg.725 and fig|555970.3.peg.408 and unknown gene and fig|555970.3.peg.401 and fig|555970.3.peg.391 and fig|555970.3.peg.69 and fig|555970.3.peg.380 and fig|555970.3.peg.238 and fig|555970.3.peg.402 and fig|555970.3.peg.393 and fig|555970.3.peg.1452 and fig|555970.3.peg.407 and fig|555970.3.peg.1159 and fig|555970.3.peg.283 and fig|555970.3.peg.442 and fig|555970.3.peg.1462 and fig|555970.3.peg.270 and fig|555970.3.peg.413 and unknown gene and fig|555970.3.peg.307 and fig|555970.3.peg.328 and fig|555970.3.peg.400 and fig|555970.3.peg.893 and fig|555970.3.peg.397 and fig|555970.3.peg.369 and fig|555970.3.peg.406 and fig|555970.3.peg.308 and fig|555970.3.peg.1483 and fig|555970.3.peg.760 and fig|555970.3.peg.1412 and fig|555970.3.peg.388 and fig|555970.3.peg.1291 and fig|555970.3.peg.398 and (fig|555970.3.peg.526 or fig|555970.3.peg.511) and fig|555970.3.peg.389 and fig|555970.3.peg.414 and fig|555970.3.peg.938 and fig|555970.3.peg.677 and unknown gene and fig|555970.3.peg.1460 and fig|555970.3.peg.394 and fig|555970.3.peg.262 and fig|555970.3.peg.678 and fig|555970.3.peg.1461 and fig|555970.3.peg.416 and fig|555970.3.peg.429 and fig|555970.3.peg.1527 and fig|555970.3.peg.777 and fig|555970.3.peg.624 and fig|555970.3.peg.399 and fig|555970.3.peg.625 and fig|555970.3.peg.1485 and fig|555970.3.peg.298 and fig|555970.3.peg.404 and fig|555970.3.peg.405 and fig|555970.3.peg.412 and fig|555970.3.peg.738 and unknown gene and fig|555970.3.peg.1158 and fig|555970.3.peg.276 and fig|555970.3.peg.390 and fig|555970.3.peg.316.
- ATP + Anthranilate <=> PPi + H+ + N-Adenylylanthranilate in the cytosol_0. ATP:anthranilate N-adenylyltransferase (EC 2.7.7.55), encoded by fig|555970.3.peg.191.
- H+ + Tetradecenoyl-ACP + 1-tetradec-7-enoyl-sn-glycerol 3-phosphate => ACP + 1,2-ditetradec-7-enoyl-sn-glycerol 3-phosphate in the cytosol_0. 1-tetradec-7-enoyl-sn-glycerol 3-phosphate O-acyltransferase (n-C14:1) (EC 2.3.1.51), encoded by fig|555970.3.peg.249.
- CTP + 1,2-ditetradec-7-enoyl-sn-glycerol 3-phosphate <=> PPi + H+ + CDP-1,2-ditetradec-7-enoylglycerol in the cytosol_0. CDP-diacylglycerol synthetase (n-C14:1) (EC 2.7.7.41), encoded by fig|555970.3.peg.781.
- H2O + 2-Acyl-sn-glycero-3-phosphoglycerol tetradec-7-enoyl => H+ + Glycerophosphoglycerol + tetradecenoate in the cytosol_0. Lysophospholipase L2 (2-acylglycerophosphoglycerol, n-C14:1) (EC 3.1.1.5), encoded by fig|555970.3.peg.90.
- 5 H2O + Dextrin => 6 D-Glucose in the cytosol_0. Maltodextrin glucosidase (dextrin), encoded by fig|555970.3.peg.1573.
- UDP-glucosamine <=> UDP-galactosamine in the cytosol_0. UDPglucosamine 4-epimerase (EC 5.1.3.16), encoded by fig|555970.3.peg.466.
- H+ + Octadecenoyl-ACP + 1-octadec-11-enoyl-sn-glycerol 3-phosphate => ACP + 1,2-dioctadec-11-enoyl-sn-glycerol 3-phosphate in the cytosol_0. 1-octadec-7-enoyl-sn-glycerol 3-phosphate O-acyltransferase (n-C18:1) (EC 2.3.1.51), encoded by fig|555970.3.peg.249.
- CTP + 1,2-dioctadec-11-enoyl-sn-glycerol 3-phosphate <=> PPi + H+ + CDP-1,2-dioctadec-11-enoylglycerol in the cytosol_0. CDP-diacylglycerol synthetase (n-C18:1) (EC 2.7.7.41), encoded by fig|555970.3.peg.781.
- H2O + 5-Hydroxyisourate => CO2 + H+ + (R)-Allantoin in the cytosol_0. rxn04132, encoded by unknown gene.
- H2O + 2-Acyl-sn-glycero-3-phosphoethanolamine tetradec-7-enoyl => H+ + Glycerophosphoethanolamine + tetradecenoate in the cytosol_0. Lysophospholipase L2 (2-acylglycerophosphoethanolamine, n-C14:1) (EC 3.1.1.5), encoded by fig|555970.3.peg.90.
- ATP + Protein histidine <=> ADP + H+ + Protein N-pros-phosphohistidine in the cytosol_0. ATP:protein-L-histidine N(pi)-phosphotransferase (EC 2.7.13.1), encoded by fig|555970.3.peg.971.
- L-Serine + Selenohomocysteine <=> H2O + Selenocystathionine in the cytosol_0. L-Serine hydro-lyase (adding homocysteine) (EC 4.2.1.22), encoded by fig|555970.3.peg.572.
- ATP + CoA + fa1 => PPi + AMP + fa1coa in the cytosol_0. FACOAL140(ISO) (EC 6.2.1.3), encoded by fig|555970.3.peg.775 or fig|555970.3.peg.1401 or fig|555970.3.peg.901 or fig|555970.3.peg.689 or fig|555970.3.peg.902.
- fa1coa + 1-isotetradecanoyl-sn-glycerol 3-phosphate => CoA + H+ + 1,2-diisotetradecanoyl-sn-glycerol 3-phosphate in the cytosol_0. isotetradecanoyl-1-acylglycerol-3-phosphate O-acyltransferase (EC 2.3.1.51), encoded by fig|555970.3.peg.249.
- CTP + 1,2-diisotetradecanoyl-sn-glycerol 3-phosphate <=> PPi + H+ + CDP-1,2-diisotetradecanoylglycerol in the cytosol_0. isotetradecanoyl-phosphatidate cytidylyltransferase (EC 2.7.7.41), encoded by fig|555970.3.peg.781.
- H+ + Hexadecenoyl-ACP + 1-hexadec-9-enoyl-sn-glycerol 3-phosphate => ACP + 1,2-dihexadec-9-enoyl-sn-glycerol 3-phosphate in the cytosol_0. 1-hexadec-7-enoyl-sn-glycerol 3-phosphate O-acyltransferase (n-C16:1) (EC 2.3.1.51), encoded by fig|555970.3.peg.249.
- CTP + 1,2-dihexadec-9-enoyl-sn-glycerol 3-phosphate <=> PPi + H+ + CDP-1,2-dihexadec-9-enoylglycerol in the cytosol_0. CDP-diacylglycerol synthetase (n-C16:1) (EC 2.7.7.41), encoded by fig|555970.3.peg.781.
- Protein serine <=> [Protein]-D-serine in the cytosol_0. [Protein]-L-serine epimerase (EC 5.1.1.16), encoded by fig|555970.3.peg.1266.
- ATP + CoA + fa11 => PPi + AMP + fa11coa in the cytosol_0. FACOAL170(ISO) (EC 6.2.1.3), encoded by fig|555970.3.peg.689 or fig|555970.3.peg.902 or fig|555970.3.peg.901 or fig|555970.3.peg.1401 or fig|555970.3.peg.775.
- ATP + DPG <=> ADP + Phosphate + H+ + cDPG in the cytosol_0. cyclic 2,3-diphosphoglycerate synthase (EC 4.6.1.-), encoded by fig|555970.3.peg.991.
- H2O + H+ + L-2-Lysophosphatidylethanolamine => Glycerophosphoethanolamine + ocdca in the cytosol_0. Lysophospholipase L1 (2-acylglycerophosphoethanolamine, n-C18:0) (periplasm) (EC 3.1.1.5), encoded by fig|555970.3.peg.90.
- H2O + S-Methyl-3-phospho-1-thio-D-glycerate <=> Phosphate + H+ + S-Methyl-1-thio-D-glycerate in the cytosol_0. S-Methyl-3-phospho-1-thio-D-glycerate phosphohydrolase (EC 3.1.3.14), encoded by fig|555970.3.peg.807.
- 3-Lysolecithin <=> 2-Lysolecithin in the cytosol_0. Lysolecithin 2,3-acylmutase (EC 5.4.1.1), encoded by fig|555970.3.peg.1325.
- ATP + CoA + fa3 => PPi + AMP + fa3coa in the cytosol_0. FACOAL150(ISO) (EC 6.2.1.3), encoded by fig|555970.3.peg.901 or fig|555970.3.peg.1401 or fig|555970.3.peg.775 or fig|555970.3.peg.902 or fig|555970.3.peg.689.
- fa3coa + 1-isopentadecanoyl-sn-glycerol 3-phosphate => CoA + H+ + 1,2-diisopentadecanoyl-sn-glycerol 3-phosphate in the cytosol_0. isopentadecanoyl-1-acylglycerol-3-phosphate O-acyltransferase (EC 2.3.1.51), encoded by fig|555970.3.peg.249.
- CTP + 1,2-diisopentadecanoyl-sn-glycerol 3-phosphate <=> PPi + H+ + CDP-1,2-diisopentadecanoylglycerol in the cytosol_0. isopentadecanoyl-phosphatidate cytidylyltransferase (EC 2.7.7.41), encoded by fig|555970.3.peg.781.
- H2O + Amide <=> NH3 + Carboxylic acid in the cytosol_0. rxn07056 (EC 3.5.1.1, 3.5.1.12, 3.5.1.19), encoded by fig|555970.3.peg.861.
- NAD + Dihydrolipoamide <=> NADH + H+ + Lipoamide in the cytosol_0. Dihydrolipoamide:NAD+ oxidoreductase (EC 1.8.1.4), encoded by fig|555970.3.peg.711.
- H2O + 2-tetradec-7-enoyl-sn-glycerol 3-phosphate => 2 H+ + Glycerol-3-phosphate + tetradecenoate in the cytosol_0. Lysophospholipase L2 (2-acylglycerophosphotidate, n-C14:1) (EC 3.1.1.5), encoded by fig|555970.3.peg.90.
- H+ + Myristoyl-CoA + 1-tetradecanoyl-sn-glycerol 3-phosphate => CoA + 1,2-ditetradecanoyl-sn-glycerol 3-phosphate in the cytosol_0. myristoyl-1-acylglycerol-3-phosphate O-acyltransferase (EC 2.3.1.51), encoded by fig|555970.3.peg.249.
- ATP + NH3 + Undecaprenyl-diphospho-N-acetylmuramoyl--N-acetylglucosamine-L-ala-D-glu-meso-2-6-diaminopimeloyl-D-ala-D-ala => ADP + Phosphate + H+ + Undecaprenyl-diphospho-N-acetylmuramoyl-(N-acetylglucosamine)-L-alanyl-D-glutaminyl-meso-2,6-diaminopimeloyl-D-alanyl-D-alanine in the cytosol_0. Undecaprenyl-diphospho-N-acetylmuramoyl-(N-acetylglucosamine)- (EC 6.3.1.2), encoded by fig|555970.3.peg.1221 or fig|555970.3.peg.709.
- Phosphate + Glycogen <=> Glucose-1-phosphate + glycogen(n-1) in the cytosol_0. 1 4 alpha glucan branching enzyme, encoded by fig|555970.3.peg.72.
- AMP + Triphosphate <=> ADP + PPi in the cytosol_0. adenylate kinase (Inorganic triphosphate), encoded by fig|555970.3.peg.410.
- H2O + 5-Hydroxyisourate => CO2 + H+ + Allantoin in the cytosol_0. rxn04133, encoded by unknown gene.
- H2O2 + trdrd => 2 H2O + trdox in the cytosol_0. hydrogen peroxide reductase (thioredoxin) (EC 1.11.1.-), encoded by fig|555970.3.peg.1370.
- NADP + H+ + Reducedferredoxin <=> NADPH + Oxidizedferredoxin in the cytosol_0. Ferredoxin:NADP+ oxidoreductase (EC 1.18.1.2), encoded by fig|555970.3.peg.95.
- S-Alkyl-L-cysteine S-oxide <=> Dehydroalanine + Alkyl sulfenate in the cytosol_0. S-Alkyl-L-cysteine S-oxide alkyl-sulfenate-lyase (EC 4.4.1.4), encoded by fig|555970.3.peg.1072.
- Palmitoyl-CoA + 1-hexadecanoyl-sn-glycerol 3-phosphate => CoA + 1,2-dihexadecanoyl-sn-glycerol 3-phosphate in the cytosol_0. palmitoyl-1-acylglycerol-3-phosphate O-acyltransferase (EC 2.3.1.51), encoded by fig|555970.3.peg.249.
- 2-Dehydropantoate <=> Formaldehyde + 3-Methyl-2-oxobutanoate in the cytosol_0. 2 dehydropantoate formaldehyde lyase 3 methyl 2 oxobutanoate forming (EC 2.1.2.11, 4.1.2.12), encoded by fig|555970.3.peg.816.
- NAD + Formaldehyde + Mycothiol <=> NADH + H+ + S-Formylmycothiol in the cytosol_0. formaldehyde:NAD+ oxidoreductase (mycothiol-formylating) (EC 1.2.1.-, 1.2.1.66), encoded by fig|555970.3.peg.217.
- Adenosine 3-5-bisphosphate + H2O => AMP + Phosphate in the cytosol_0. Adenosine 3 5 bisphosphate 3 phosphohydrolase (EC 3.1.3.7), encoded by unknown gene.
- 2-Octaprenyl-6-methoxyphenol + O2 => 2-Octaprenyl-6-methoxy-1,4-benzoquinone + H2O in the cytosol_0. 2-octaprenyl-6-methoxyphenol hydroxylase, encoded by unknown gene.
- 2 2-Octaprenylphenol + O2 => 2 2-Octaprenyl-6-hydroxyphenol in the cytosol_0. 2-octaprenylphenol hydroxylase, encoded by unknown gene.
- Succinylbenzoyl-CoA <=> 1-4-Dihydroxy-2-naphthoate + CoA in the cytosol_0. O-Succinylbenzoyl-CoA 1,4-dihydroxy-2-naphthoate-lyase (EC 4.1.3.36), encoded by unknown gene.
- 45 CDPglycerol + N-Acetyl-beta-D-mannosaminyl-1,4-N-acetyl-D- glucosaminyldiphosphoundecaprenol => 45 CMP + 45 H+ + Prenol-45n teichoic acid in the cytosol_0. CDP-glycerol:poly(glycerophosphate) glycerophosphotransferase (EC 2.7.8.12), encoded by unknown gene.
- 45 D-Alanine + 45 ATP + Prenol-45n teichoic acid => Prenol-45n teichoic acid-alanine substituted + 90 H+ + 45 PPi + 45 AMP in the cytosol_0. D-alanine-poly(phosphoribitol) ligase (EC 6.1.1.13), encoded by unknown gene.
- 45 UDP-glucose + Prenol-45n teichoic acid => 45 UDP + Prenol-45n teichoic acid-glucose substituted in the cytosol_0. Poly(glycerol-phosphate) alpha-glucosyltransferase (EC 2.4.1.52), encoded by unknown gene.
- 30 UDP-N-acetyl-D-galactosamine + H2O + 30 UDP-glucose => 30 UMP + 30 UDP + tcam + 30 H+ in the cytosol_0. TECA4S, encoded by unknown gene.
- 2 Phosphate + Maltose => 2 Glucose-1-phosphate + H2O in the cytosol_0. alpha D Glucose 1 phosphate alpha D glucose 1 phosphate 4 alpha D glucosyltransferase dephosphorylating (EC 2.4.1.139), encoded by unknown gene.
- all-trans-Hexaprenyl diphosphate + Isopentenyldiphosphate => PPi + H+ + all-trans-Heptaprenyl diphosphate in the cytosol_0. trans-hexaprenyltranstransferase (EC 2.5.1.-, 2.5.1.30), encoded by unknown gene.
- all-trans-Heptaprenyl diphosphate + Isopentenyldiphosphate => Farnesylfarnesylgeraniol + H+ + PPi in the cytosol_0. rxn12008 (EC 2.5.1.-), encoded by unknown gene.
- 2-C-methyl-D-erythritol2-4-cyclodiphosphate + H+ + NADH => 1-Hydroxy-2-methyl-2-butenyl 4-diphosphate + H2O + NAD in the cytosol_0. 2C methyl D erythritol 2 4 cyclodiphosphate dehydratase, encoded by unknown gene.
- Malonyl-CoA + Anthranilate <=> CoA + N-Malonylanthranilate in the cytosol_0. Malonyl-CoA:anthranilate N-malonyltransferase (EC 2.3.1.113), encoded by fig|555970.3.peg.544.
- S-Adenosyl-L-methionine + tRNA uridine <=> 2 H+ + 5-Methylthioadenosine + tRNA 3-(3-amino-3-carboxypropyl)-uridine in the cytosol_0. S Adenosyl L methionine tRNA uridine 3 3 amino 3 carboxypropyltransferase (EC 2.5.1.25), encoded by fig|555970.3.peg.1104.
- H+ + 5-Methylthioadenosine + L-Homoserine => H2O + S-Adenosyl-L-methionine in the cytosol_0. S-Adenosyl-L-methionine hydrolase (EC 3.3.1.2), encoded by unknown gene.
- S-Adenosyl-homocysteine + H+ + 5-Methyltetrahydropteroyltri-L-glutamate <=> S-Adenosyl-L-methionine + Tetrahydropteroyltri-L-glutamate in the cytosol_0. Methyltransferase (EC 2.1.1.-), encoded by fig|555970.3.peg.882.
- S-Adenosyl-L-methionine + 2-Demethylmenaquinone 8 => S-Adenosyl-homocysteine + H+ + Menaquinone 8 in the cytosol_0. S-adenosylmethione:2-demethylmenaquinone methyltransferase, encoded by unknown gene.
- H+ + Menaquinone 7 + S-Adenosyl-homocysteine => 2dmmq7 + S-Adenosyl-L-methionine in the cytosol_0. S-adenosylmethione:2-demthylmenaquinone methyltransferase (menaquinone 7), encoded by unknown gene.
- S-Adenosyl-L-methionine + Putrescine => Spermidine + CO2 + 5-Methylthioadenosine in the cytosol_0. Spermidine synthase, encoded by unknown gene.
- PPi + NADH + CO2 + 2dmmq7 + H+ => 1-4-Dihydroxy-2-naphthoate + all-trans-Heptaprenyl diphosphate + NAD in the cytosol_0. 1 4 dihydroxy 2 naphthoate octaprenyltransferase, encoded by unknown gene.
- Fumarate + Menaquinol 8 <=> Succinate + Menaquinone 8 in the cytosol_0. fumarate reductase (EC 1.3.99.1), encoded by fig|555970.3.peg.1067 or (fig|555970.3.peg.1068 and fig|555970.3.peg.1067).
- Fumarate + 2-Demethylmenaquinol 8 <=> Succinate + 2-Demethylmenaquinone 8 in the cytosol_0. fumarate reductase (EC 1.3.99.1), encoded by fig|555970.3.peg.1067 or (fig|555970.3.peg.1067 and fig|555970.3.peg.1068).
- Protoporphyrin + 3 Succinate => 3 Fumarate + ProtoporphyrinogenIX in the cytosol_0. protoporphyrinogen oxidase (anaerobic) (EC 1.3.3.4), encoded by unknown gene.
- L-Lactate + Menaquinone 8 => Pyruvate + Menaquinol 8 in the cytosol_0. L-Lactate dehydrogenase (menaquinone) (EC 1.1.2.3), encoded by fig|555970.3.peg.1217 or fig|555970.3.peg.327.
- L-Serine + Homocysteine <=> H2O + Cystathionine in the cytosol_0. L-Serine hydro-lyase (adding homocysteine) (EC 4.2.1.22), encoded by fig|555970.3.peg.572 or fig|555970.3.peg.572.
- H2O + Cystathionine => NH3 + Pyruvate + Homocysteine in the cytosol_0. Cystathionine L-homocysteine-lyase (deaminating) (EC 4.4.1.8), encoded by fig|555970.3.peg.1072.
- ATP + H2CO3 + Holo-[carboxylase] <=> ADP + Phosphate + H+ + Carboxybiotin-carboxyl-carrier protein in the cytosol_0. biotin-carboxyl-carrier-protein:carbon-dioxide ligase (ADP-forming) (EC 6.3.4.14), encoded by (fig|555970.3.peg.139 or fig|555970.3.peg.320) and (fig|555970.3.peg.320 or fig|555970.3.peg.139) and unknown genes.
- Acetyl-CoA + Carboxybiotin-carboxyl-carrier protein => Malonyl-CoA + Holo-[carboxylase] in the cytosol_0. Acetyl-CoA:carbon-dioxide ligase (ADP-forming) (EC 6.4.1.2), encoded by fig|555970.3.peg.321 and fig|555970.3.peg.321.
- 8 Malonyl-CoA + Acetyl-CoA + 22 H+ + 15 NADPH => 9 CoA + octadecenoate + 8 CO2 + 7 H2O + 15 NADP in the cytosol_0. b-ketoacyl synthetase (n-C18:1), encoded by unknown gene.